A KEGG organism pathway
Organism: Halomonas sp. R57-5 (Prokaryotes > Bacteria > other Gammaproteobacteria > Halomonas) (part 2 of 2)
Derived from the reference map by orthology, which does not show that the pathway is active here.

[Reaction sequence 15]
1) L-Glutamate => gamma-L-Glutamyl-L-cysteine. ATP + L-Glutamate + L-Cysteine <=> ADP + Orthophosphate + gamma-L-Glutamyl-L-cysteine (R00894, EC 6.3.2.2). Catalysed by glutamate---cysteine ligase: HALO3252.
2) gamma-L-Glutamyl-L-cysteine => Glutathione. ATP + gamma-L-Glutamyl-L-cysteine + Glycine <=> ADP + Orthophosphate + Glutathione (R00497, EC 6.3.2.3). Catalysed by glutathione synthase: HALO4490.

[Reaction sequence 16]
1) Uroporphyrinogen III => Precorrin 2. 2 S-Adenosyl-L-methionine + Uroporphyrinogen III <=> 2 S-Adenosyl-L-homocysteine + Precorrin 2 (R03194, EC 2.1.1.107). Catalysed by uroporphyrin-III C-methyltransferase: HALO2218, HALO3629; uroporphyrin-III C-methyltransferase: HALO0137.
2) Precorrin 2 => Precorrin 3A. S-Adenosyl-L-methionine + Precorrin 2 <=> S-Adenosyl-L-homocysteine + Precorrin 3A + H+ (R03948, EC 2.1.1.130). Catalysed by precorrin-2/cobalt-factor-2 C20-methyltransferase: HALO2055.
3) Precorrin 3A => Precorrin 3B. Precorrin 3A + Oxygen + NADH + H+ <=> Precorrin 3B + NAD+ + H2O (R05217, EC 1.14.13.83). Catalysed by precorrin-3B synthase: HALO2053.
4) Precorrin 3B => Precorrin 4. S-Adenosyl-L-methionine + Precorrin 3B <=> S-Adenosyl-L-homocysteine + Precorrin 4 (R05180, EC 2.1.1.131). Catalysed by precorrin-3B C17-methyltransferase / cobalt-factor III methyltransferase: HALO2056.
5) Precorrin 4 => Precorrin 5. S-Adenosyl-L-methionine + Precorrin 4 <=> S-Adenosyl-L-homocysteine + Precorrin 5 (R05181, EC 2.1.1.133). Catalysed by precorrin-4/cobalt-precorrin-4 C11-methyltransferase: HALO2060.
6) Precorrin 5 => Precorrin 6X. Precorrin 6X + Acetate + S-Adenosyl-L-homocysteine <=> Precorrin 5 + S-Adenosyl-L-methionine + H2O (R05219, EC 2.1.1.152). Catalysed by precorrin-6A synthase: HALO2061.
7) Precorrin 6X => Precorrin 6Y. Precorrin 6Y + NADP+ <=> Precorrin 6X + NADPH + H+ (R05150, EC 1.3.1.54). Catalysed by precorrin-6A/cobalt-precorrin-6A reductase: HALO2057.
8) Precorrin 6Y => Precorrin 8X. 2 S-Adenosyl-L-methionine + Precorrin 6Y <=> 2 S-Adenosyl-L-homocysteine + Precorrin 8X + CO2 (R05149, EC 2.1.1.132). Catalysed by precorrin-6B C5,15-methyltransferase / cobalt-precorrin-6B C5,C15-methyltransferase: HALO2058.
9) Precorrin 8X <=> Hydrogenobyrinate (R05177, EC 5.4.99.61). Catalysed by precorrin-8X/cobalt-precorrin-8 methylmutase: HALO2054.
10) Hydrogenobyrinate => Hydrogenobyrinate a,c diamide. Hydrogenobyrinate + 2 L-Glutamine + 2 ATP + 2 H2O <=> Hydrogenobyrinate a,c diamide + 2 Orthophosphate + 2 L-Glutamate + 2 ADP (R05224, EC 6.3.5.9). Catalysed by cobyrinic acid a,c-diamide synthase: HALO2050.
11) Hydrogenobyrinate a,c diamide => Cob(II)yrinate a,c diamide. Hydrogenobyrinate a,c diamide + Cobalt ion + ATP + H2O <=> Cob(II)yrinate a,c diamide + Orthophosphate + ADP + H+ (R05227, EC 6.6.1.2). Catalysed by cobaltochelatase CobN: HALO2052.

[Reaction sequence 17 (genes listed for only part of it)]
1) Uroporphyrinogen III => Precorrin 2. Reaction R03194 (HALO2218, HALO3629, HALO0137), as in step 1 of reaction sequence 16.
2) Precorrin 2 => Sirohydrochlorin. Reaction R03947. No gene is listed for this step.
3) Sirohydrochlorin => Cobalt-sirohydrochlorin. Reaction R05807. No gene is listed for this step.
4) Cobalt-sirohydrochlorin => Cobalt-factor III. Cobalt-sirohydrochlorin + S-Adenosyl-L-methionine <=> Cobalt-factor III + S-Adenosyl-L-homocysteine (R05808, EC 2.1.1.151). Catalysed by precorrin-2/cobalt-factor-2 C20-methyltransferase: HALO2055.
5) Cobalt-factor III => Cobalt-precorrin 4. S-Adenosyl-L-methionine + Cobalt-factor III + Reduced acceptor <=> S-Adenosyl-L-homocysteine + Cobalt-precorrin 4 + Acceptor (R11580, EC 2.1.1.272). Catalysed by precorrin-3B C17-methyltransferase / cobalt-factor III methyltransferase: HALO2056.
6) Cobalt-precorrin 4 => Cobalt-precorrin 5A. Cobalt-precorrin 4 + S-Adenosyl-L-methionine <=> Cobalt-precorrin 5A + S-Adenosyl-L-homocysteine (R05810, EC 2.1.1.271). Catalysed by precorrin-4/cobalt-precorrin-4 C11-methyltransferase: HALO2060.
7) Cobalt-precorrin 5A => Cobalt-precorrin 5B. Cobalt-precorrin 5A + H2O <=> Cobalt-precorrin 5B + Acetaldehyde (R07772, EC 3.7.1.12). Catalysed by cobalt-precorrin 5A hydrolase: HALO2059.
8) Cobalt-precorrin 5B => Cobalt-precorrin 6. Reaction R07773. No gene is listed for this step.
9) Cobalt-precorrin 6 => Cobalt-dihydro-precorrin 6. Cobalt-precorrin 6 + NADH + H+ <=> Cobalt-dihydro-precorrin 6 + NAD+ (R05812, EC 1.3.1.106). Catalysed by precorrin-6A/cobalt-precorrin-6A reductase: HALO2057.
10) Cobalt-dihydro-precorrin 6 => Cobalt-precorrin 7. Cobalt-dihydro-precorrin 6 + S-Adenosyl-L-methionine <=> Cobalt-precorrin 7 + S-Adenosyl-L-homocysteine + CO2 (R07774, EC 2.1.1.196). Catalysed by precorrin-6B C5,15-methyltransferase / cobalt-precorrin-6B C5,C15-methyltransferase: HALO2058.
11) Cobalt-precorrin 7 => Cobalt-precorrin 8. Cobalt-precorrin 7 + S-Adenosyl-L-methionine <=> Cobalt-precorrin 8 + S-Adenosyl-L-homocysteine (R07775, EC 2.1.1.289). Catalysed by precorrin-6B C5,15-methyltransferase / cobalt-precorrin-6B C5,C15-methyltransferase: HALO2058.
12) Cobalt-precorrin 8 <=> Cobyrinate (R05814, EC 5.4.99.60). Catalysed by precorrin-8X/cobalt-precorrin-8 methylmutase: HALO2054.
13) Cobyrinate => Cob(II)yrinate a,c diamide. Cobyrinate + 2 L-Glutamine + 2 ATP + 2 H2O <=> Cob(II)yrinate a,c diamide + 2 L-Glutamate + 2 ADP + 2 Orthophosphate (R05815, EC 6.3.5.11). Catalysed by cobyrinic acid a,c-diamide synthase: HALO2050.

[Reaction sequence 18 (genes listed for only part of it)]
1) Chorismate <=> Isochorismate (R01717, EC 5.4.4.2). Catalysed by menaquinone-specific isochorismate synthase: HALO0679.
2) Isochorismate => 2-Succinyl-5-enolpyruvyl-6-hydroxy-3-cyclohexene-1-carboxylate. Isochorismate + 2-Oxoglutarate <=> 2-Succinyl-5-enolpyruvyl-6-hydroxy-3-cyclohexene-1-carboxylate + CO2 (R08165, EC 2.2.1.9). Catalysed by 2-succinyl-5-enolpyruvyl-6-hydroxy-3-cyclohexene-1-carboxylate synthase: HALO0680.
3) 2-Succinyl-5-enolpyruvyl-6-hydroxy-3-cyclohexene-1-carboxylate => (1R,6R)-6-Hydroxy-2-succinylcyclohexa-2,4-diene-1-carboxylate. 2-Succinyl-5-enolpyruvyl-6-hydroxy-3-cyclohexene-1-carboxylate <=> (1R,6R)-6-Hydroxy-2-succinylcyclohexa-2,4-diene-1-carboxylate + Pyruvate (R08166, EC 4.2.99.20). Catalysed by 2-succinyl-6-hydroxy-2,4-cyclohexadiene-1-carboxylate synthase: HALO0681.
4) (1R,6R)-6-Hydroxy-2-succinylcyclohexa-2,4-diene-1-carboxylate => 2-Succinylbenzoate. 2-Succinylbenzoate + H2O <=> (1R,6R)-6-Hydroxy-2-succinylcyclohexa-2,4-diene-1-carboxylate (R04031, EC 4.2.1.113). Catalysed by o-succinylbenzoate synthase: HALO0688.
5) 2-Succinylbenzoate => 2-Succinylbenzoyl-CoA. ATP + 2-Succinylbenzoate + CoA <=> AMP + Diphosphate + 2-Succinylbenzoyl-CoA (R04030, EC 6.2.1.26). Catalysed by o-succinylbenzoate---CoA ligase: HALO0692.
6) 2-Succinylbenzoyl-CoA => 1,4-Dihydroxy-2-naphthoyl-CoA. 2-Succinylbenzoyl-CoA <=> 1,4-Dihydroxy-2-naphthoyl-CoA + H2O (R07263, EC 4.1.3.36). Catalysed by naphthoate synthase: HALO0687.
7) 1,4-Dihydroxy-2-naphthoyl-CoA => 1,4-Dihydroxy-2-naphthoate. Reaction R07262. No gene is listed for this step.
8) 1,4-Dihydroxy-2-naphthoate + all-trans-Polyprenyl diphosphate => Demethylmenaquinol. all-trans-Polyprenyl diphosphate + 1,4-Dihydroxy-2-naphthoate <=> Demethylmenaquinol + Diphosphate + CO2 (R10757, EC 2.5.1.74). Catalysed by 1,4-dihydroxy-2-naphthoate polyprenyltransferase: HALO0678.
9) Demethylmenaquinol => Menaquinol. Demethylmenaquinol + S-Adenosyl-L-methionine <=> Menaquinol + S-Adenosyl-L-homocysteine (R09736, EC 2.1.1.163). Catalysed by demethylmenaquinone methyltransferase / 2-methoxy-6-polyprenyl-1,4-benzoquinol methylase: HALO1044.

[Reaction sequence 19 (genes listed for only part of it)]
1) GTP => 2,5-Diamino-6-(5-phospho-D-ribosylamino)pyrimidin-4(3H)-one. Reaction R00425 (HALO0249, HALO3481, HALO3273), as in step 1 of reaction sequence 4.
2) 2,5-Diamino-6-(5-phospho-D-ribosylamino)pyrimidin-4(3H)-one => Dihydroneopterin phosphate. Reaction R11072. No gene is listed for this step.
3) Dihydroneopterin phosphate => 7,8-Dihydroneopterin. Reaction R04621. No gene is listed for this step.
4) 7,8-Dihydroneopterin => 6-(Hydroxymethyl)-7,8-dihydropterin. 7,8-Dihydroneopterin <=> Glycolaldehyde + 6-(Hydroxymethyl)-7,8-dihydropterin (R03504, EC 4.1.2.25). Catalysed by 7,8-dihydroneopterin aldolase/epimerase/oxygenase: HALO1289.
5) 6-(Hydroxymethyl)-7,8-dihydropterin => 6-Hydroxymethyl-7,8-dihydropterin diphosphate. ATP + 6-(Hydroxymethyl)-7,8-dihydropterin <=> AMP + 6-Hydroxymethyl-7,8-dihydropterin diphosphate (R03503, EC 2.7.6.3). Catalysed by 2-amino-4-hydroxy-6-hydroxymethyldihydropteridine diphosphokinase: HALO0265, HALO1288, HALO4192.
6) From the product of step 4: 6-(Hydroxymethyl)-7,8-dihydropterin => Dihydropteroate. 6-(Hydroxymethyl)-7,8-dihydropterin + 4-Aminobenzoate <=> Dihydropteroate + H2O (R03066, EC 2.5.1.15). Catalysed by dihydropteroate synthase: HALO4208.
7) From the product of step 5: 6-Hydroxymethyl-7,8-dihydropterin diphosphate => Dihydropteroate. 6-Hydroxymethyl-7,8-dihydropterin diphosphate + 4-Aminobenzoate <=> Diphosphate + Dihydropteroate (R03067, EC 2.5.1.15). Catalysed by dihydropteroate synthase: HALO4208.
8) Dihydropteroate => Dihydrofolate. ATP + Dihydropteroate + L-Glutamate <=> ADP + Orthophosphate + Dihydrofolate (R02237, EC 6.3.2.12, 6.3.2.17). Catalysed by dihydrofolate synthase / folylpolyglutamate synthase: HALO2205.
9) Dihydrofolate <=> Tetrahydrofolate. Tetrahydrofolate + NAD+ <=> Dihydrofolate + NADH + H+ (R00936, EC 1.5.1.3). Catalysed by dihydrofolate reductase: HALO3221. Alternatively: Tetrahydrofolate + NADP+ <=> Dihydrofolate + NADPH + H+ (R00939, EC 1.5.1.3). Catalysed by dihydrofolate reductase: HALO3221.

[Reaction sequence 20]
1) L-Glutamine => Carbamoyl phosphate. 2 ATP + L-Glutamine + HCO3- + H2O <=> 2 ADP + Orthophosphate + L-Glutamate + Carbamoyl phosphate (R00575, EC 6.3.5.5). Catalysed by carbamoyl-phosphate synthase large subunit: HALO4213; carbamoyl-phosphate synthase small subunit: HALO4214.
2) Carbamoyl phosphate => N-Carbamoyl-L-aspartate. Carbamoyl phosphate + L-Aspartate <=> Orthophosphate + N-Carbamoyl-L-aspartate (R01397, EC 2.1.3.2). Catalysed by aspartate carbamoyltransferase catalytic subunit: HALO4487.
3) N-Carbamoyl-L-aspartate => (S)-Dihydroorotate. (S)-Dihydroorotate + H2O <=> N-Carbamoyl-L-aspartate (R01993, EC 3.5.2.3). Catalysed by dihydroorotase: HALO2537.
4) (S)-Dihydroorotate => Orotate. (S)-Dihydroorotate + Quinone <=> Orotate + Hydroquinone (R01868, EC 1.3.5.2). Catalysed by dihydroorotate dehydrogenase: HALO3332.
5) Orotate + 5-Phospho-alpha-D-ribose 1-diphosphate => Orotidine 5'-phosphate. Orotidine 5'-phosphate + Diphosphate <=> Orotate + 5-Phospho-alpha-D-ribose 1-diphosphate (R01870, EC 2.4.2.10). Catalysed by orotate phosphoribosyltransferase: HALO4580.
6) Orotidine 5'-phosphate => UMP. Orotidine 5'-phosphate <=> UMP + CO2 (R00965, EC 4.1.1.23). Catalysed by orotidine-5'-phosphate decarboxylase: HALO1859.

[Reaction sequence 21 (genes listed for only part of it)]
1) L-Tryptophan => L-Formylkynurenine. L-Tryptophan + Oxygen <=> L-Formylkynurenine (R00678, EC 1.13.11.11). Catalysed by tryptophan 2,3-dioxygenase: HALO2783.
2) L-Formylkynurenine => L-Kynurenine. L-Formylkynurenine + H2O <=> Formate + L-Kynurenine (R01959, EC 3.5.1.9). Catalysed by arylformamidase: HALO2785, HALO3250.
3) L-Kynurenine => 3-Hydroxy-L-kynurenine. Reaction R01960. No gene is listed for this step.
4) 3-Hydroxy-L-kynurenine => 3-Hydroxyanthranilate. 3-Hydroxy-L-kynurenine + H2O <=> 3-Hydroxyanthranilate + L-Alanine (R02668, EC 3.7.1.3). Catalysed by kynureninase: HALO2784.
5) 3-Hydroxyanthranilate => 2-Amino-3-carboxymuconate semialdehyde. Reaction R02665. No gene is listed for this step.
6) 2-Amino-3-carboxymuconate semialdehyde => Quinolinate. Quinolinate + H2O <=> 2-Amino-3-carboxymuconate semialdehyde (R04293). Non-enzymatic.
7) Quinolinate => Nicotinate D-ribonucleotide. Reaction R03348 (HALO1075), as in step 3 of reaction sequence 8.
8) Nicotinate D-ribonucleotide => Deamino-NAD+. Reaction R03005 (HALO2129), as in step 4 of reaction sequence 8.
9) Deamino-NAD+ => NAD+. Reaction R00257 (HALO0953), as in step 5 of reaction sequence 8.

[Reaction sequence 22 (genes listed for only part of it)]
1) Sulfur-carrier protein => Adenylyl-[sulfur-carrier protein]. Reaction R07459. No gene is listed for this step.
2) Adenylyl-[sulfur-carrier protein] => Thiocarboxy-[sulfur-carrier protein]. Reaction R07461. No gene is listed for this step.
3) New starting compound: Glycine => Iminoglycine. Glycine + Oxygen <=> Iminoglycine + Hydrogen peroxide (R07463, EC 1.4.3.19). Catalysed by glycine oxidase: HALO0951.
4) 1-Deoxy-D-xylulose 5-phosphate + Iminoglycine + Thiocarboxy-[sulfur-carrier protein] => 2-[(2R,5Z)-2-Carboxy-4-methylthiazol-5(2H)-ylidene]ethyl phosphate. 1-Deoxy-D-xylulose 5-phosphate + Iminoglycine + Thiocarboxy-[sulfur-carrier protein] <=> 2-[(2R,5Z)-2-Carboxy-4-methylthiazol-5(2H)-ylidene]ethyl phosphate + Sulfur-carrier protein + 2 H2O (R10247, EC 2.8.1.10). Catalysed by thiazole synthase: HALO0174.
5) 2-[(2R,5Z)-2-Carboxy-4-methylthiazol-5(2H)-ylidene]ethyl phosphate => 2-(2-Carboxy-4-methylthiazol-5-yl)ethyl phosphate. Reaction R09977. No gene is listed for this step.
6) New starting compound: Aminoimidazole ribotide => 4-Amino-2-methyl-5-(phosphooxymethyl)pyrimidine. Aminoimidazole ribotide + S-Adenosyl-L-methionine <=> 4-Amino-2-methyl-5-(phosphooxymethyl)pyrimidine + 5'-Deoxyadenosine + L-Methionine + Formate + CO (R03472, EC 4.1.99.17). Catalysed by phosphomethylpyrimidine synthase: HALO3551.
7) 4-Amino-2-methyl-5-(phosphooxymethyl)pyrimidine => 4-Amino-5-hydroxymethyl-2-methylpyrimidine diphosphate. ATP + 4-Amino-2-methyl-5-(phosphooxymethyl)pyrimidine <=> ADP + 4-Amino-5-hydroxymethyl-2-methylpyrimidine diphosphate (R04509, EC 2.7.4.7). Catalysed by hydroxymethylpyrimidine/phosphomethylpyrimidine kinase: HALO0156, HALO4544.
8) 4-Amino-5-hydroxymethyl-2-methylpyrimidine diphosphate + 2-(2-Carboxy-4-methylthiazol-5-yl)ethyl phosphate => Thiamin monophosphate. 4-Amino-5-hydroxymethyl-2-methylpyrimidine diphosphate + 2-(2-Carboxy-4-methylthiazol-5-yl)ethyl phosphate <=> Thiamin monophosphate + Diphosphate + CO2 (R10712, EC 2.5.1.3). Catalysed by thiamine-phosphate pyrophosphorylase: HALO4349.
9) Thiamin monophosphate => Thiamin diphosphate. ATP + Thiamin monophosphate <=> ADP + Thiamin diphosphate (R00617, EC 2.7.4.16). Catalysed by thiamine-monophosphate kinase: HALO3270.

[Reaction sequence 23 (genes listed for only part of it)]
1) Tetrahydrofolate => 5,10-Methylenetetrahydrofolate. 5,10-Methylenetetrahydrofolate + Glycine + H2O <=> Tetrahydrofolate + L-Serine (R00945, EC 2.1.2.1). Catalysed by glycine hydroxymethyltransferase: HALO0507, HALO3296.
2) 5,10-Methylenetetrahydrofolate <=> 5,10-Methenyltetrahydrofolate. 5,10-Methylenetetrahydrofolate + NADP+ <=> 5,10-Methenyltetrahydrofolate + NADPH (R01220, EC 1.5.1.5). Catalysed by methylenetetrahydrofolate dehydrogenase (NADP+) / methenyltetrahydrofolate cyclohydrolase: HALO2535.
3) 5,10-Methenyltetrahydrofolate <=> 10-Formyltetrahydrofolate. 5,10-Methenyltetrahydrofolate + H2O <=> 10-Formyltetrahydrofolate + H+ (R01655, EC 3.5.4.9). Catalysed by methylenetetrahydrofolate dehydrogenase (NADP+) / methenyltetrahydrofolate cyclohydrolase: HALO2535.
4) 10-Formyltetrahydrofolate => Tetrahydrofolate. Reaction R00943. No gene is listed for this step.

[Further reactions]
- Coproporphyrin III => Fe-coproporphyrin III. Fe-coproporphyrin III + 2 H+ <=> Coproporphyrin III + Fe2+ (R11329, EC 4.99.1.9). Catalysed by protoporphyrin/coproporphyrin ferrochelatase: HALO1720.
- D-Glucose 1-phosphate => UDP-glucose. UTP + D-Glucose 1-phosphate <=> Diphosphate + UDP-glucose (R00289, EC 2.7.7.9). Catalysed by UTP--glucose-1-phosphate uridylyltransferase: HALO2502, HALO3186.
- UDP-glucose => UDP-glucuronate. UDP-glucose + H2O + 2 NAD+ <=> UDP-glucuronate + 2 NADH + 2 H+ (R00286, EC 1.1.1.22). Catalysed by UDPglucose 6-dehydrogenase: HALO0890, HALO2501, HALO2666, HALO3184.
- L-Gulonate => L-Gulono-1,4-lactone. L-Gulono-1,4-lactone + H2O <=> L-Gulonate (R02933, EC 3.1.1.17). Catalysed by gluconolactonase: HALO1682.
- 3-Aminopropanal => beta-Alanine. 3-Aminopropanal + NAD+ + H2O <=> beta-Alanine + NADH + H+ (R00904, EC 1.2.1.3). Catalysed by aldehyde dehydrogenase (NAD+): HALO0036, HALO0617, HALO0639.
- 8-Amino-7-(carboxyamino)nonanoate => Dethiobiotin. 8-Amino-7-(carboxyamino)nonanoate + ATP <=> Dethiobiotin + ADP + Orthophosphate (R12934, EC 6.3.3.3). Catalysed by dethiobiotin synthetase: HALO3968.
- Chorismate => 4-Amino-4-deoxychorismate. Chorismate + L-Glutamine <=> 4-Amino-4-deoxychorismate + L-Glutamate (R01716, EC 2.6.1.85). Catalysed by para-aminobenzoate synthetase component I: HALO1851.
- 4-Amino-4-deoxychorismate => 4-Aminobenzoate. 4-Amino-4-deoxychorismate <=> 4-Aminobenzoate + Pyruvate (R05553, EC 4.1.3.38). Catalysed by 4-amino-4-deoxychorismate lyase: HALO2890.
- Phylloquinone => Phylloquinol. Phylloquinone + NADH + H+ <=> Phylloquinol + NAD+ (R03816, EC 1.6.5.2). Catalysed by NAD(P)H dehydrogenase (quinone): HALO1451, HALO1561; NAD(P)H dehydrogenase (quinone): HALO1681, HALO2473.
- Heme => Heme O. Heme + H2O + trans,trans-Farnesyl diphosphate <=> Heme O + Diphosphate (R07411, EC 2.5.1.141). Catalysed by heme o synthase: HALO2296, HALO3565.
- Heme O => Heme A. Heme O + H2O + 2 Acceptor <=> Heme A + 2 Reduced acceptor (R07412, EC 1.17.99.9). Catalysed by heme a synthase: HALO2295.
- GTP => 7,8-Dihydroneopterin 3'-triphosphate. GTP + H2O <=> 7,8-Dihydroneopterin 3'-triphosphate + Formate (R00424, EC 3.5.4.16). Catalysed by GTP cyclohydrolase IA: HALO2636; GTP cyclohydrolase IB: HALO0526.
- 7,8-Dihydroneopterin 3'-triphosphate => 6-Pyruvoyltetrahydropterin. 7,8-Dihydroneopterin 3'-triphosphate <=> 6-Pyruvoyltetrahydropterin + Triphosphate (R04286, EC 4.2.3.12). Catalysed by 6-pyruvoyltetrahydropterin/6-carboxytetrahydropterin synthase: HALO3485.
- 4-Methyl-5-(2-phosphooxyethyl)thiazole + 4-Amino-5-hydroxymethyl-2-methylpyrimidine diphosphate => Thiamin monophosphate. 4-Amino-5-hydroxymethyl-2-methylpyrimidine diphosphate + 4-Methyl-5-(2-phosphooxyethyl)thiazole <=> Diphosphate + Thiamin monophosphate (R03223, EC 2.5.1.3). Catalysed by thiamine-phosphate pyrophosphorylase: HALO4349.
- Menaquinone => Menaquinol. Menaquinone + H+ + NADH <=> Menaquinol + NAD+ (R02964, EC 1.6.5.2). Catalysed by NAD(P)H dehydrogenase (quinone): HALO1451, HALO1561; NAD(P)H dehydrogenase (quinone): HALO1681, HALO2473.
- NAD+ => NADP+. ATP + NAD+ <=> ADP + NADP+ (R00104, EC 2.7.1.23). Catalysed by NAD+ kinase: HALO1969.
- Dihydrofolate <=> Folate. Dihydrofolate + NAD+ <=> Folate + NADH + H+ (R02235, EC 1.5.1.3). Catalysed by dihydrofolate reductase: HALO3221.
- Folate => Tetrahydrofolate. Tetrahydrofolate + 2 NAD+ <=> Folate + 2 NADH + 2 H+ (R00937, EC 1.5.1.3). Catalysed by dihydrofolate reductase: HALO3221.
- Tetrahydrofolate <=> THF-L-glutamate. ATP + Tetrahydrofolate + L-Glutamate <=> ADP + Orthophosphate + THF-L-glutamate (R00942, EC 6.3.2.17). Catalysed by dihydrofolate synthase / folylpolyglutamate synthase: HALO2205.
- Folate => Tetrahydrofolate. Tetrahydrofolate + 2 NADP+ <=> Folate + 2 NADPH + 2 H+ (R00940, EC 1.5.1.3). Catalysed by dihydrofolate reductase: HALO3221.
- Dihydrofolate <=> Folate. Dihydrofolate + NADP+ <=> Folate + NADPH + H+ (R02236, EC 1.5.1.3). Catalysed by dihydrofolate reductase: HALO3221.
- UDP-glucuronate <=> UDP-D-galacturonate (R01385, EC 5.1.3.6). Catalysed by UDP-glucuronate 4-epimerase: HALO2667.
- Thiamine => 5-(2-Hydroxyethyl)-4-methylthiazole + 4-Amino-5-hydroxymethyl-2-methylpyrimidine. Thiamine + H2O <=> 4-Amino-5-hydroxymethyl-2-methylpyrimidine + 5-(2-Hydroxyethyl)-4-methylthiazole + H+ (R02133, EC 3.5.99.2). Catalysed by thiaminase (transcriptional activator TenA): HALO3550.
- 4-Amino-5-hydroxymethyl-2-methylpyrimidine => 4-Amino-2-methyl-5-(phosphooxymethyl)pyrimidine. ATP + 4-Amino-5-hydroxymethyl-2-methylpyrimidine <=> ADP + 4-Amino-2-methyl-5-(phosphooxymethyl)pyrimidine (R03471, EC 2.7.1.49). Catalysed by hydroxymethylpyrimidine/phosphomethylpyrimidine kinase: HALO0156, HALO4544.
- 5-(2-Hydroxyethyl)-4-methylthiazole => 4-Methyl-5-(2-phosphooxyethyl)thiazole. ATP + 5-(2-Hydroxyethyl)-4-methylthiazole <=> ADP + 4-Methyl-5-(2-phosphooxyethyl)thiazole (R04448, EC 2.7.1.50). Catalysed by hydroxyethylthiazole kinase: HALO4348.
- Enzyme N6-(dihydrolipoyl)lysine <=> Enzyme N6-(lipoyl)lysine. Enzyme N6-(dihydrolipoyl)lysine + NAD+ <=> Enzyme N6-(lipoyl)lysine + NADH + H+ (R07618, EC 1.8.1.4). Catalysed by dihydrolipoyl dehydrogenase: HALO0584, HALO3396.
- L-Methionine => S-Adenosyl-L-methionine. Orthophosphate + Diphosphate + S-Adenosyl-L-methionine <=> ATP + L-Methionine + H2O (R00177, EC 2.5.1.6). Catalysed by S-adenosylmethionine synthetase: HALO4162.
- Nicotinamide => Nicotinate. Nicotinamide + H2O <=> Nicotinate + Ammonia (R01268, EC 3.5.1.19). Catalysed by nicotinamidase/pyrazinamidase: HALO2191.
- Nicotinate => Nicotinate D-ribonucleotide. Nicotinate D-ribonucleotide + Diphosphate + ADP + Orthophosphate <=> Nicotinate + 5-Phospho-alpha-D-ribose 1-diphosphate + ATP + H2O + H+ (R01724, EC 6.3.4.21). Catalysed by nicotinate phosphoribosyltransferase: HALO1665.
- Cob(I)alamin => Cobamide coenzyme. ATP + Cob(I)alamin <=> Triphosphate + Cobamide coenzyme (R01492, EC 2.5.1.17). Catalysed by cob(I)alamin adenosyltransferase: HALO2049, HALO2992.
- 5,6,7,8-Tetrahydromethanopterin => Tetrahydrosarcinapterin. ATP + 5,6,7,8-Tetrahydromethanopterin + L-Glutamate <=> ADP + Orthophosphate + Tetrahydrosarcinapterin (R09594, EC 6.3.2.33). Catalysed by tetrahydromethanopterin:alpha-L-glutamate ligase: HALO3126.
- L-Cysteine => [Enzyme]-S-sulfanylcysteine. [Enzyme]-cysteine + L-Cysteine <=> [Enzyme]-S-sulfanylcysteine + L-Alanine (R07460, EC 2.8.1.7). Catalysed by cysteine desulfurase: HALO3935.
- Reduced FMN => Dimethylbenzimidazole. Reduced FMN + Oxygen <=> Dimethylbenzimidazole + D-Erythrose 4-phosphate + H2O (R09083, EC 1.13.11.79). Catalysed by 5,6-dimethylbenzimidazole synthase: HALO1452.
- 7,8-Dihydrobiopterin => Tetrahydrobiopterin. Tetrahydrobiopterin + NADP+ <=> 7,8-Dihydrobiopterin + NADPH + H+ (R11765, EC 1.5.1.3). Catalysed by dihydrofolate reductase: HALO3221.
- THF-polyglutamate <=> THF-polyglutamate. ATP + THF-polyglutamate(n) + L-Glutamate <=> ADP + Orthophosphate + THF-polyglutamate(n+1) (R04241, EC 6.3.2.17). Catalysed by dihydrofolate synthase / folylpolyglutamate synthase: HALO2205.

The pathway described above: Biosynthesis of cofactors - Halomonas sp. R57-5
KEGG pathway ham01240

[Modules complete in this genome]
- Riboflavin biosynthesis, plants and bacteria, GTP => riboflavin/FMN/FAD (M00125)
- Adenine ribonucleotide biosynthesis, IMP => ADP,ATP (M00049)
- Pyrimidine ribonucleotide biosynthesis, UMP => UDP/UTP,CDP/CTP (M00052)
- NAD biosynthesis, aspartate => quinolinate => NAD (M00115)
- Ubiquinone biosynthesis, prokaryotes, chorismate (+ polyprenyl-PP) => ubiquinol (M00117)
- Glutathione biosynthesis, glutamate => glutathione (M00118)
- Pantothenate biosynthesis, valine/L-aspartate => pantothenate (M00119)
- Coenzyme A biosynthesis, pantothenate => CoA (M00120)
- Heme biosynthesis, plants and bacteria, glutamate => heme (M00121)
- Cobalamin biosynthesis, cobyrinate a,c-diamide => cobalamin (M00122)
- Biotin biosynthesis, pimeloyl-ACP/CoA => biotin (M00123)
- Pyridoxal phosphate biosynthesis, erythrose-4P => pyridoxal-P (M00124)
- Pimeloyl-ACP biosynthesis, BioC-BioH pathway, malonyl-ACP => pimeloyl-ACP (M00572)
- Lipoic acid biosynthesis, plants and bacteria, octanoyl-ACP => dihydrolipoyl-E2/H (M00881)
- Molybdenum cofactor biosynthesis, GTP => molybdenum cofactor (M00880)
